A KEGG organism pathway
Organism: Thalassolituus oleivorans R6-15 (Prokaryotes > Bacteria > other Gammaproteobacteria > Thalassolituus)
Genes are placed on KEGG's reference pathway by orthology. The organism may not use every step.

[Genes]
- R615_05095: flagellar hook-basal body protein FliE [K02408]
- R615_05100: flagellar M-ring protein FliF [K02409]
- R615_14295: hypothetical protein [K02410]
- fliG (R615_05105): flagellar motor switch protein FliG [K02410]
- R615_05110: hypothetical protein [K02411]
- fliI (R615_05115): ATP synthase [K02412; EC 7.4.2.8]
- R615_05120: hypothetical protein [K02413]
- R615_05180: hypothetical protein [K02414]
- R615_17035: flagellar basal body rod protein [K02415]
- R615_05185: flagellar protein [K02415]
- R615_05190: flagellar motor switch protein FliM [K02416]
- fliN (R615_05195): flagellar motor switch protein FliN [K02417]
- R615_05200: flagellar biosynthesis protein FliO [K02418]
- R615_05205: flagellar biosynthesis protein FliP [K02419]
- R615_05210: flagellar biosynthesis protein FliQ [K02420]
- R615_05215: flagellar biosynthesis protein FliR [K02421]
- flhA (R615_05230): flagellar biosynthesis protein FlhA [K02400]
- R615_05220: flagellar biosynthesis protein FlhB [K02401]
- R615_04725: hypothetical protein [K02386]
- flgB (R615_04740): flagellar basal body rod protein FlgB [K02387]
- flgC (R615_04745): flagellar basal body rod protein FlgC [K02388]
- R615_04750: flagellar basal body rod modification protein FlgD [K02389]
- R615_04755: ribonuclease III [K02390]
- R615_04760: flagellar basal body rod protein FlgF [K02391]
- flgG (R615_04765): flagellar basal body rod protein FlgG [K02392]
- flgH (R615_04770): flagellar basal body L-ring protein [K02393]
- R615_04785: flagellar P-ring protein FlgI [K02394]
- R615_04790: glucosaminidase [K02395]
- flgK (R615_04795): flagellar hook-associated protein FlgK [K02396]
- R615_04800: flagellar hook protein FlgL [K02397]
- R615_14465: hypothetical protein [K09860]
- R615_05720: membrane protein [K21218]
- R615_05030: flagellin [K02406]
- R615_05070: flagellar biosynthesis protein FliS [K02422]
- R615_14290: flagellar motor protein MotA [K02556]
- R615_02440: flagellar motor protein MotA [K02556]
- R615_15150: flagellar motor protein PomA [K02556]
- R615_14285: flagellar motor protein MotB [K02557]
- R615_02445: membrane protein [K02557]
- R615_15155: flagellar motor protein [K02557]
- R615_04720: anti-sigma-28 factor FlgM [K02398]
- R615_04715: hypothetical protein [K02399]
- R615_14515: RNA polymerase sigma factor RpoD [K03086]
- R615_05075: ATPase AAA [K10941]
- R615_02120: RNA polymerase factor sigma-54 [K03092]
- R615_05090: Fis family transcriptional regulator [K10943]
- R615_05245: RNA polymerase sigma 70 [K02405]

The pathway described above: Flagellar assembly - Thalassolituus oleivorans R6-15
KEGG pathway tor02040
Class: Cellular Processes > Cell motility
